Pathway: Microbial metabolism in diverse environments - Acinetobacter proteolyticus (part 2 of 2)
KEGG pathway aprl01120
Organism: Acinetobacter proteolyticus (Prokaryotes > Bacteria > other Gammaproteobacteria > Acinetobacter)
Genes are placed on KEGG's reference pathway by orthology. The organism may not use every step.
Only part of this genome's gene assignments is listed here.

Further reactions
L-Glutamyl-tRNA(Glu) <=> (S)-4-Amino-5-oxopentanoate. L-Glutamyl-tRNA(Glu) + NADPH + H+ <=> (S)-4-Amino-5-oxopentanoate + tRNA(Glu) + NADP+ (R04109, EC 1.2.1.70). Catalysed by glutamyl-tRNA reductase: hemA (PY247_10350).
5-Aminolevulinate <=> Porphobilinogen. 2 5-Aminolevulinate <=> Porphobilinogen + 2 H2O (R00036, EC 4.2.1.24). Catalysed by porphobilinogen synthase: hemB (PY247_11070).
Uroporphyrinogen III <=> Precorrin 2. 2 S-Adenosyl-L-methionine + Uroporphyrinogen III <=> 2 S-Adenosyl-L-homocysteine + Precorrin 2 (R03194, EC 2.1.1.107). Catalysed by uroporphyrin-III C-methyltransferase / precorrin-2 dehydrogenase / sirohydrochlorin ferrochelatase: cysG (PY247_01000).
Precorrin 2 <=> Sirohydrochlorin. Precorrin 2 + NAD+ <=> Sirohydrochlorin + NADH + H+ (R03947, EC 1.3.1.76). Catalysed by uroporphyrin-III C-methyltransferase / precorrin-2 dehydrogenase / sirohydrochlorin ferrochelatase: cysG.
Isocitrate <=> Glyoxylate. Isocitrate <=> Succinate + Glyoxylate (R00479, EC 4.1.3.1). Catalysed by isocitrate/methylisocitrate lyase: PY247_20945.
3-Phospho-D-glycerate <=> 3-Phosphonooxypyruvate. 3-Phospho-D-glycerate + NAD+ <=> 3-Phosphonooxypyruvate + NADH + H+ (R01513, EC 1.1.1.95). Catalysed by D-3-phosphoglycerate dehydrogenase / 2-oxoglutarate reductase: serA (PY247_07425).
D-Ribose 5-phosphate <=> 5-Phospho-alpha-D-ribose 1-diphosphate. ATP + D-Ribose 5-phosphate <=> AMP + 5-Phospho-alpha-D-ribose 1-diphosphate (R01049, EC 2.7.6.1). Catalysed by ribose-phosphate pyrophosphokinase: PY247_09565, PY247_10300.
L-Serine <=> O-Acetyl-L-serine. L-Serine + Acetyl-CoA <=> O-Acetyl-L-serine + CoA (R00586, EC 2.3.1.30). Catalysed by serine O-acetyltransferase: PY247_12575, cysE (PY247_18960).
Hydrogen sulfide + O-Acetyl-L-serine <=> Acetate + L-Cysteine. O-Acetyl-L-serine + Hydrogen sulfide <=> L-Cysteine + Acetate (R00897, EC 2.5.1.47). Catalysed by cysteine synthase: cysK (PY247_04365).
L-Serine <=> 5,10-Methylenetetrahydromethanopterin. L-Serine + 5,6,7,8-Tetrahydromethanopterin <=> 5,10-Methylenetetrahydromethanopterin + Glycine + H2O (R09099, EC 2.1.2.1). Catalysed by glycine hydroxymethyltransferase: PY247_14740.
Toluate <=> cis-1,2-Dihydroxy-4-methylcyclohexa-3,5-diene-1-carboxylate. Toluate + Oxygen + NADPH + H+ <=> cis-1,2-Dihydroxy-4-methylcyclohexa-3,5-diene-1-carboxylate + NADP+ (R05291, EC 1.14.12.-). Catalysed by benzoate/toluate 1,2-dioxygenase subunit alpha: benA; benzoate/toluate 1,2-dioxygenase subunit beta: benB; benzoate/toluate 1,2-dioxygenase reductase component: benC.
cis-1,2-Dihydroxy-4-methylcyclohexa-3,5-diene-1-carboxylate <=> 4-Methylcatechol. cis-1,2-Dihydroxy-4-methylcyclohexa-3,5-diene-1-carboxylate + NADP+ <=> 4-Methylcatechol + CO2 + NADPH + H+ (R05293, EC 1.3.1.67). Catalysed by dihydroxycyclohexadiene carboxylate dehydrogenase: benD.
4-Maleylacetoacetate <=> 4-Fumarylacetoacetate (R03181, EC 5.2.1.2). Catalysed by maleylacetoacetate isomerase: maiA (PY247_17915).
2,5-Dihydroxybenzoate <=> Maleylpyruvate. 2,5-Dihydroxybenzoate + Oxygen <=> Maleylpyruvate (R02656, EC 1.13.11.4). Catalysed by gentisate 1,2-dioxygenase: PY247_04725.
Maleylpyruvate <=> 3-Fumarylpyruvate (R03868, EC 5.2.1.4). Catalysed by maleylpyruvate isomerase: maiA (PY247_04720).
3,4-Dihydroxybenzoate <=> 3-Carboxy-cis,cis-muconate. 3,4-Dihydroxybenzoate + Oxygen <=> 3-Carboxy-cis,cis-muconate (R01631, EC 1.13.11.3). Catalysed by protocatechuate 3,4-dioxygenase, alpha subunit: pcaG (PY247_14020); protocatechuate 3,4-dioxygenase, beta subunit: pcaH (PY247_14015).
4-Hydroxybenzoate <=> 3,4-Dihydroxybenzoate. 4-Hydroxybenzoate + Oxygen + NADPH + H+ <=> 3,4-Dihydroxybenzoate + NADP+ + H2O (R01298, EC 1.14.13.2). Catalysed by p-hydroxybenzoate 3-monooxygenase: pobA (PY247_17275).
Benzoate <=> (1R,6S)-1,6-Dihydroxycyclohexa-2,4-diene-1-carboxylate. Benzoate + NADPH + H+ + Oxygen <=> (1R,6S)-1,6-Dihydroxycyclohexa-2,4-diene-1-carboxylate + NADP+ (R05622, EC 1.14.12.10). Catalysed by benzoate/toluate 1,2-dioxygenase subunit alpha: benA; benzoate/toluate 1,2-dioxygenase subunit beta: benB; benzoate/toluate 1,2-dioxygenase reductase component: benC.
S-(Hydroxymethyl)glutathione <=> S-Formylglutathione. S-(Hydroxymethyl)glutathione + NAD+ <=> S-Formylglutathione + NADH + H+ (R06983, EC 1.1.1.284). Catalysed by S-(hydroxymethyl)glutathione dehydrogenase / alcohol dehydrogenase: PY247_16275.
S-Formylglutathione <=> Formate. S-Formylglutathione + H2O <=> Formate + Glutathione (R00527, EC 3.1.2.12). Catalysed by S-formylglutathione hydrolase: fghA (PY247_09435).
Formaldehyde <=> 5,10-Methylenetetrahydromethanopterin. 5,6,7,8-Tetrahydromethanopterin + Formaldehyde <=> 5,10-Methylenetetrahydromethanopterin + H2O (R08058, EC 4.2.1.147). Catalysed by 5,6,7,8-tetrahydromethanopterin hydro-lyase: fae (PY247_02815).
D-Gluconic acid <=> 2-Keto-D-gluconic acid. D-Gluconic acid + NADP+ <=> 2-Keto-D-gluconic acid + NADPH + H+ (R01739, EC 1.1.1.215). Catalysed by glyoxylate/hydroxypyruvate/2-ketogluconate reductase: PY247_20615.
L-Aspartate 4-semialdehyde <=> (2S,4S)-4-Hydroxy-2,3,4,5-tetrahydrodipicolinate. L-Aspartate 4-semialdehyde + Pyruvate <=> (2S,4S)-4-Hydroxy-2,3,4,5-tetrahydrodipicolinate + H2O (R10147, EC 4.3.3.7). Catalysed by 4-hydroxy-tetrahydrodipicolinate synthase: dapA (PY247_05975), PY247_11815.
L-2,4-Diaminobutanoate <=> 1,3-Diaminopropane. L-2,4-Diaminobutanoate <=> 1,3-Diaminopropane + CO2 (R07650, EC 4.1.1.86). Catalysed by L-2,4-diaminobutyrate decarboxylase: PY247_00005.
3-Hydroxypimeloyl-CoA <=> 3-Oxopimeloyl-CoA. 3-Hydroxypimeloyl-CoA + NAD+ <=> 3-Oxopimeloyl-CoA + NADH + H+ (R05305, EC 1.1.1.35). Catalysed by 3-hydroxyacyl-CoA dehydrogenase / enoyl-CoA hydratase / 3-hydroxybutyryl-CoA epimerase / enoyl-CoA isomerase: fadB.
3-Oxopimeloyl-CoA <=> Glutaryl-CoA. 3-Oxopimeloyl-CoA + CoA <=> Glutaryl-CoA + Acetyl-CoA (R05586, EC 2.3.1.16). Catalysed by acetyl-CoA acyltransferase: fadA.
5-Hydroxyisourate <=> 5-Hydroxy-2-oxo-4-ureido-2,5-dihydro-1H-imidazole-5-carboxylate. 5-Hydroxyisourate + H2O <=> 5-Hydroxy-2-oxo-4-ureido-2,5-dihydro-1H-imidazole-5-carboxylate (R06601, EC 3.5.2.17). Catalysed by 5-hydroxyisourate hydrolase: uraH (PY247_00205), uraH (PY247_14050).
5-Hydroxy-2-oxo-4-ureido-2,5-dihydro-1H-imidazole-5-carboxylate <=> (S)-Allantoin. 5-Hydroxy-2-oxo-4-ureido-2,5-dihydro-1H-imidazole-5-carboxylate <=> (S)-Allantoin + CO2 (R06604, EC 4.1.1.97). Catalysed by 2-oxo-4-hydroxy-4-carboxy-5-ureidoimidazoline decarboxylase: uraD (PY247_14045).
Allantoate <=> (S)-Ureidoglycolate + Urea. Allantoate + H2O <=> (S)-Ureidoglycolate + Urea (R02422, EC 3.5.3.4). Catalysed by allantoicase: alc (PY247_14080).
Ammonia <=> L-Glutamine. ATP + L-Glutamate + Ammonia <=> ADP + Orthophosphate + L-Glutamine (R00253, EC 6.3.1.2). Catalysed by glutamine synthetase: glnA (PY247_21170).
(S)-Allantoin <=> (R)(-)-Allantoin (R03925, EC 5.1.99.3). Catalysed by allantoin racemase: PY247_02190.
Urate <=> 5-Hydroxyisourate. Urate + NADH + H+ + Oxygen <=> 5-Hydroxyisourate + NAD+ + H2O (R09514, EC 1.14.13.113). Catalysed by FAD-dependent urate hydroxylase: hpxO (PY247_14070).
3'-Phosphoadenylyl sulfate <=> Adenylyl sulfate. 3'-Phosphoadenylyl sulfate + H2O <=> Adenylyl sulfate + Orthophosphate (R00508, EC 3.1.3.7). Catalysed by 3'(2'), 5'-bisphosphate nucleotidase: PY247_19180.
O-Succinyl-L-homoserine + Hydrogen sulfide <=> L-Homocysteine + Succinate (R01288, EC 2.5.1.-). Catalysed by O-succinylhomoserine sulfhydrylase: PY247_16995.
3-Oxoadipate <=> 3-Oxoadipyl-CoA. Succinyl-CoA + 3-Oxoadipate <=> Succinate + 3-Oxoadipyl-CoA (R02990, EC 2.8.3.6). Catalysed by 3-oxoadipate CoA-transferase, beta subunit: PY247_12130, PY247_13985.
Thiosulfate <=> Sulfite. Thiosulfate + Cyanide ion <=> Sulfite + Thiocyanate (R01931, EC 2.8.1.1). Catalysed by thiosulfate/3-mercaptopyruvate sulfurtransferase: PY247_06070.
UDP-glucose <=> UDP-glucuronate. UDP-glucose + H2O + 2 NAD+ <=> UDP-glucuronate + 2 NADH + 2 H+ (R00286, EC 1.1.1.22). Catalysed by UDPglucose 6-dehydrogenase: PY247_05155.
O-Phospho-L-serine <=> L-Serine. O-Phospho-L-serine + H2O <=> L-Serine + Orthophosphate (R00582, EC 3.1.3.3). Catalysed by phosphoserine phosphatase: serB (PY247_06035); phosphoserine / homoserine phosphotransferase: thrH (PY247_01335).
Ethanol <=> Acetaldehyde. Ethanol + NADP+ <=> Acetaldehyde + NADPH + H+ (R00746, EC 1.1.1.2). Catalysed by alcohol/geraniol dehydrogenase (NADP+): PY247_05885.
Ethanol <=> Acetaldehyde. Ethanol + NAD+ <=> Acetaldehyde + NADH + H+ (R00754, EC 1.1.1.1). Catalysed by alcohol dehydrogenase: PY247_00960; S-(hydroxymethyl)glutathione dehydrogenase / alcohol dehydrogenase: PY247_16275.
D-Fructose 1-phosphate <=> Glycerone phosphate. D-Fructose 1-phosphate <=> Glycerone phosphate + D-Glyceraldehyde (R02568, EC 4.1.2.13). Catalysed by fructose-bisphosphate aldolase, class II: fba.
D-Glucose 1-phosphate <=> alpha-D-Glucose 6-phosphate (R00959, EC 5.4.2.2). Catalysed by phosphomannomutase / phosphoglucomutase: PY247_10955.
Butanoyl-CoA <=> Crotonoyl-CoA. Butanoyl-CoA + FAD <=> FADH2 + Crotonoyl-CoA (R01175, EC 1.3.8.1). Catalysed by butyryl-CoA dehydrogenase: PY247_04875.
Cholesterol <=> Cholest-4-en-3-one. Cholesterol + Oxygen <=> Cholest-4-en-3-one + Hydrogen peroxide (R01459, EC 1.1.3.6). Catalysed by cholesterol oxidase: PY247_19955.
Pyridoxamine <=> Pyridoxal. Pyridoxamine + H2O + Oxygen <=> Pyridoxal + Ammonia + Hydrogen peroxide (R01710, EC 1.4.3.5). Catalysed by pyridoxamine 5'-phosphate oxidase: PY247_04085, pdxH (PY247_06470).
Pyridoxine <=> Pyridoxal. Pyridoxine + Oxygen <=> Pyridoxal + Hydrogen peroxide (R01711, EC 1.4.3.5). Catalysed by pyridoxamine 5'-phosphate oxidase: PY247_04085, pdxH.
L-Homoserine <=> O-Phospho-L-homoserine. ATP + L-Homoserine <=> ADP + O-Phospho-L-homoserine (R01771, EC 2.7.1.39). Catalysed by phosphoserine / homoserine phosphotransferase: thrH.
O-Phospho-L-homoserine <=> L-Threonine. O-Phospho-L-homoserine + H2O <=> L-Threonine + Orthophosphate (R01466, EC 4.2.3.1). Catalysed by threonine synthase: thrC (PY247_03840).
L-Homoserine <=> O-Succinyl-L-homoserine. Succinyl-CoA + L-Homoserine <=> CoA + O-Succinyl-L-homoserine (R01777, EC 2.3.1.46). Catalysed by homoserine O-acetyltransferase/O-succinyltransferase: PY247_08215.
N-Succinyl-LL-2,6-diaminoheptanedioate <=> LL-2,6-Diaminoheptanedioate. N-Succinyl-LL-2,6-diaminoheptanedioate + H2O <=> Succinate + LL-2,6-Diaminoheptanedioate (R02734, EC 3.5.1.18). Catalysed by succinyl-diaminopimelate desuccinylase: dapE (PY247_01565).
LL-2,6-Diaminoheptanedioate <=> meso-2,6-Diaminoheptanedioate (R02735, EC 5.1.1.7). Catalysed by diaminopimelate epimerase: dapF (PY247_12720).
meso-2,6-Diaminoheptanedioate <=> L-Lysine. meso-2,6-Diaminoheptanedioate <=> L-Lysine + CO2 (R00451, EC 4.1.1.20). Catalysed by diaminopimelate decarboxylase: lysA (PY247_12715).
2-Carboxy-2,5-dihydro-5-oxofuran-2-acetate <=> 3-Carboxy-cis,cis-muconate (R03307, EC 5.5.1.2). Catalysed by 3-carboxy-cis,cis-muconate cycloisomerase: PY247_13995.
2-Carboxy-2,5-dihydro-5-oxofuran-2-acetate <=> 2-Oxo-2,3-dihydrofuran-5-acetate. 2-Carboxy-2,5-dihydro-5-oxofuran-2-acetate <=> 2-Oxo-2,3-dihydrofuran-5-acetate + CO2 (R03470, EC 4.1.1.44). Catalysed by 4-carboxymuconolactone decarboxylase: PY247_08745.
Geraniol <=> Geranial. Geraniol + NADP+ <=> Geranial + NADPH + H+ (R03581, EC 1.1.1.183). Catalysed by alcohol/geraniol dehydrogenase (NADP+): PY247_05885.
Geranoyl-CoA <=> 3-(4-Methylpent-3-en-1-yl)pent-2-enedioyl-CoA. ATP + Geranoyl-CoA + HCO3- <=> ADP + Orthophosphate + 3-(4-Methylpent-3-en-1-yl)pent-2-enedioyl-CoA (R03494, EC 6.4.1.5). Catalysed by geranyl-CoA carboxylase beta subunit: PY247_02460.
3-(4-Methylpent-3-en-1-yl)pent-2-enedioyl-CoA <=> 3-Hydroxy-3-(4-methylpent-3-en-1-yl)glutaryl-CoA. 3-Hydroxy-3-(4-methylpent-3-en-1-yl)glutaryl-CoA <=> 3-(4-Methylpent-3-en-1-yl)pent-2-enedioyl-CoA + H2O (R03493, EC 4.2.1.57). Catalysed by isohexenylglutaconyl-CoA hydratase: PY247_02450.
3-Hydroxy-3-(4-methylpent-3-en-1-yl)glutaryl-CoA <=> 7-Methyl-3-oxo-6-octenoyl-CoA. 3-Hydroxy-3-(4-methylpent-3-en-1-yl)glutaryl-CoA <=> 7-Methyl-3-oxo-6-octenoyl-CoA + Acetate (R08090, EC 4.1.3.4). Catalysed by hydroxymethylglutaryl-CoA lyase: PY247_19670.
7-Methyl-3-oxo-6-octenoyl-CoA <=> 5-Methylhex-4-enoyl-CoA + Acetyl-CoA. 7-Methyl-3-oxo-6-octenoyl-CoA + CoA <=> 5-Methylhex-4-enoyl-CoA + Acetyl-CoA (R08091, EC 2.3.1.16). Catalysed by acetyl-CoA acyltransferase: fadA.
(2E)-5-Methylhexa-2,4-dienoyl-CoA <=> 3-Hydroxy-5-methylhex-4-enoyl-CoA. (2E)-5-Methylhexa-2,4-dienoyl-CoA + H2O <=> 3-Hydroxy-5-methylhex-4-enoyl-CoA (R08093, EC 4.2.1.17). Catalysed by enoyl-CoA hydratase: PY247_04870, PY247_19740; 3-hydroxyacyl-CoA dehydrogenase / enoyl-CoA hydratase / 3-hydroxybutyryl-CoA epimerase / enoyl-CoA isomerase: fadB.
3-Hydroxy-5-methylhex-4-enoyl-CoA <=> 5-Methyl-3-oxo-4-hexenoyl-CoA. 3-Hydroxy-5-methylhex-4-enoyl-CoA + NAD+ <=> 5-Methyl-3-oxo-4-hexenoyl-CoA + NADH + H+ (R08094, EC 1.1.1.35). Catalysed by 3-hydroxyacyl-CoA dehydrogenase / enoyl-CoA hydratase / 3-hydroxybutyryl-CoA epimerase / enoyl-CoA isomerase: fadB.
5-Methyl-3-oxo-4-hexenoyl-CoA <=> 3-Methylcrotonyl-CoA. 5-Methyl-3-oxo-4-hexenoyl-CoA + CoA <=> 3-Methylcrotonyl-CoA + Acetyl-CoA (R08095, EC 2.3.1.16). Catalysed by acetyl-CoA acyltransferase: fadA.
3-Chloro-cis,cis-muconate <=> Protoanemonin. 3-Chloro-cis,cis-muconate <=> Protoanemonin + Hydrochloric acid + CO2 (R05390, EC 5.5.1.1). Catalysed by muconate cycloisomerase: PY247_12150.
N-Succinyl-LL-2,6-diaminoheptanedioate <=> N-Succinyl-2-L-amino-6-oxoheptanedioate. N-Succinyl-LL-2,6-diaminoheptanedioate + 2-Oxoglutarate <=> N-Succinyl-2-L-amino-6-oxoheptanedioate + L-Glutamate (R04475, EC 2.6.1.17). Catalysed by acetylornithine/N-succinyldiaminopimelate aminotransferase: PY247_15625; N-succinyldiaminopimelate aminotransferase: dapC (PY247_18890).
4-Methylmuconolactone <=> 3-Methyl-cis,cis-hexadienedioate (R05300, EC 5.5.1.1). Catalysed by muconate cycloisomerase: PY247_12150.
trans-3-Chloro-2-propene-1-ol <=> trans-3-Chloroallyl aldehyde. trans-3-Chloro-2-propene-1-ol + NAD+ <=> trans-3-Chloroallyl aldehyde + NADH + H+ (R05233, EC 1.1.1.1). Catalysed by alcohol dehydrogenase: PY247_00960; S-(hydroxymethyl)glutathione dehydrogenase / alcohol dehydrogenase: PY247_16275.
cis-3-Chloro-2-propene-1-ol <=> cis-3-Chloroallyl aldehyde. cis-3-Chloro-2-propene-1-ol + NAD+ <=> cis-3-Chloroallyl aldehyde + NADH + H+ (R05234, EC 1.1.1.1). Catalysed by alcohol dehydrogenase: PY247_00960; S-(hydroxymethyl)glutathione dehydrogenase / alcohol dehydrogenase: PY247_16275.
Phenylacetaldehyde <=> Phenylacetic acid. Phenylacetaldehyde + NAD+ + H2O <=> Phenylacetic acid + NADH + H+ (R02536, EC 1.2.1.39). Catalysed by phenylacetaldehyde dehydrogenase: PY247_12115.
Benzoylacetyl-CoA <=> Benzoyl-CoA. Benzoylacetyl-CoA + CoA <=> Benzoyl-CoA + Acetyl-CoA (R05506, EC 2.3.1.16). Catalysed by acetyl-CoA acyltransferase: fadA.
Phenylpropanoate <=> cis-3-(Carboxy-ethyl)-3,5-cyclo-hexadiene-1,2-diol. Phenylpropanoate + Oxygen + NADH + H+ <=> cis-3-(Carboxy-ethyl)-3,5-cyclo-hexadiene-1,2-diol + NAD+ (R06782, EC 1.14.12.19). Catalysed by 3-phenylpropionate/trans-cinnamate dioxygenase ferredoxin reductase component: PY247_19475, PY247_23245.
4-Chlorocatechol <=> 3-Chloro-cis,cis-muconate. 4-Chlorocatechol + Oxygen <=> 3-Chloro-cis,cis-muconate (R04258, EC 1.13.11.1). Catalysed by catechol 1,2-dioxygenase: catA.
1-Hydroxymethylnaphthalene <=> 1-Naphthaldehyde. 1-Hydroxymethylnaphthalene + NAD+ <=> 1-Naphthaldehyde + NADH + H+ (R06917, EC 1.1.1.1). Catalysed by alcohol dehydrogenase: PY247_00960; S-(hydroxymethyl)glutathione dehydrogenase / alcohol dehydrogenase: PY247_16275.
(2-Naphthyl)methanol <=> 2-Naphthaldehyde. (2-Naphthyl)methanol + NAD+ <=> 2-Naphthaldehyde + NADH + H+ (R06927, EC 1.1.1.1). Catalysed by alcohol dehydrogenase: PY247_00960; S-(hydroxymethyl)glutathione dehydrogenase / alcohol dehydrogenase: PY247_16275.
Nerol <=> cis-Citral. Nerol + NADP+ <=> cis-Citral + NADPH + H+ (R08083, EC 1.1.1.183). Catalysed by alcohol/geraniol dehydrogenase (NADP+): PY247_05885.
2-Fluorobenzoate <=> 2-Fluorocyclohexadiene-cis,cis-1,2-diol-1-carboxylate. 2-Fluorobenzoate + NADH + H+ + Oxygen <=> 2-Fluorocyclohexadiene-cis,cis-1,2-diol-1-carboxylate + NAD+ (R08100, EC 1.14.12.10). Catalysed by benzoate/toluate 1,2-dioxygenase subunit alpha: benA; benzoate/toluate 1,2-dioxygenase subunit beta: benB; benzoate/toluate 1,2-dioxygenase reductase component: benC.
2-Fluorobenzoate <=> 6-Fluorocyclohexadiene-cis,cis-1,2-diol-1-carboxylate. 2-Fluorobenzoate + NADH + H+ + Oxygen <=> 6-Fluorocyclohexadiene-cis,cis-1,2-diol-1-carboxylate + NAD+ (R08101, EC 1.14.12.10). Catalysed by benzoate/toluate 1,2-dioxygenase subunit alpha: benA; benzoate/toluate 1,2-dioxygenase subunit beta: benB; benzoate/toluate 1,2-dioxygenase reductase component: benC.
3-Fluorocatechol <=> 2-Fluoro-cis,cis-muconate. 3-Fluorocatechol + Oxygen <=> 2-Fluoro-cis,cis-muconate (R08114, EC 1.13.11.1). Catalysed by catechol 1,2-dioxygenase: catA.
4-Fluorocatechol <=> 3-Fluoro-cis,cis-muconate. 4-Fluorocatechol + Oxygen <=> 3-Fluoro-cis,cis-muconate (R08115, EC 1.13.11.1). Catalysed by catechol 1,2-dioxygenase: catA.
3-Fluoro-cis,cis-muconate <=> 4-Fluoromuconolactone (R08116, EC 5.5.1.1). Catalysed by muconate cycloisomerase: PY247_12150.
3-Fluorobenzoate <=> 3-Fluorocyclohexadiene-cis,cis-1,2-diol-1-carboxylate. 3-Fluorobenzoate + NADH + Oxygen + H+ <=> 3-Fluorocyclohexadiene-cis,cis-1,2-diol-1-carboxylate + NAD+ (R08108, EC 1.14.12.10). Catalysed by benzoate/toluate 1,2-dioxygenase subunit alpha: benA; benzoate/toluate 1,2-dioxygenase subunit beta: benB; benzoate/toluate 1,2-dioxygenase reductase component: benC.
3-Fluorocyclohexadiene-cis,cis-1,2-diol-1-carboxylate <=> 3-Fluorocatechol. 3-Fluorocyclohexadiene-cis,cis-1,2-diol-1-carboxylate + NAD+ <=> 3-Fluorocatechol + NADH + CO2 + H+ (R08111, EC 1.3.1.25). Catalysed by dihydroxycyclohexadiene carboxylate dehydrogenase: benD.
3-Fluorobenzoate <=> 5-Fluorocyclohexadiene-cis,cis-1,2-diol-1-carboxylate. 3-Fluorobenzoate + NADH + H+ + Oxygen <=> 5-Fluorocyclohexadiene-cis,cis-1,2-diol-1-carboxylate + NAD+ (R08109, EC 1.14.12.10). Catalysed by benzoate/toluate 1,2-dioxygenase subunit alpha: benA; benzoate/toluate 1,2-dioxygenase subunit beta: benB; benzoate/toluate 1,2-dioxygenase reductase component: benC.
5-Fluorocyclohexadiene-cis,cis-1,2-diol-1-carboxylate <=> 4-Fluorocatechol. 5-Fluorocyclohexadiene-cis,cis-1,2-diol-1-carboxylate + NAD+ <=> 4-Fluorocatechol + NADH + CO2 + H+ (R08112, EC 1.3.1.25). Catalysed by dihydroxycyclohexadiene carboxylate dehydrogenase: benD.
4-Fluorobenzoate <=> 4-Fluorocyclohexadiene-cis,cis-1,2-diol-1-carboxylate. 4-Fluorobenzoate + NADH + H+ + Oxygen <=> 4-Fluorocyclohexadiene-cis,cis-1,2-diol-1-carboxylate + NAD+ (R08110, EC 1.14.12.10). Catalysed by benzoate/toluate 1,2-dioxygenase subunit alpha: benA; benzoate/toluate 1,2-dioxygenase subunit beta: benB; benzoate/toluate 1,2-dioxygenase reductase component: benC.
4-Fluorocyclohexadiene-cis,cis-1,2-diol-1-carboxylate <=> 4-Fluorocatechol. 4-Fluorocyclohexadiene-cis,cis-1,2-diol-1-carboxylate + NAD+ <=> 4-Fluorocatechol + NADH + CO2 + H+ (R08113, EC 1.3.1.25). Catalysed by dihydroxycyclohexadiene carboxylate dehydrogenase: benD.
Tetrachlorocatechol <=> Tetrachloro-cis,cis-muconate. Tetrachlorocatechol + Oxygen <=> Tetrachloro-cis,cis-muconate (R09134, EC 1.13.11.1). Catalysed by catechol 1,2-dioxygenase: catA.
(R)-Lactate <=> Methylglyoxal. (R)-Lactate <=> Methylglyoxal + H2O (R09796, EC 4.2.1.130). Catalysed by D-lactate dehydratase / protein deglycase: hchA (PY247_16320).
Methanesulfonic acid <=> Sulfite. Methanesulfonic acid + Reduced FMN + Oxygen <=> FMN + Sulfite + H2O + Formaldehyde (R10206, EC 1.14.14.34, 1.14.14.5). Catalysed by FMN reductase: msuE (PY247_06545).
3,24-Dioxocholest-4-en-26-oyl-CoA <=> 3-Oxochol-4-en-24-oyl-CoA. 3,24-Dioxocholest-4-en-26-oyl-CoA + CoA <=> 3-Oxochol-4-en-24-oyl-CoA + Propanoyl-CoA (R13467, EC 2.3.1.16). Catalysed by acetyl-CoA acyltransferase: fadA.
3,22-Dioxochol-4-en-24-oyl-CoA <=> 3-Oxopregnene-20-carboxyl-CoA. 3,22-Dioxochol-4-en-24-oyl-CoA + CoA <=> 3-Oxopregnene-20-carboxyl-CoA + Acetyl-CoA (R13471, EC 2.3.1.16). Catalysed by acetyl-CoA acyltransferase: fadA.
3-[(3aS,4S,5R,7aS)-5-Hydroxy-7a-methyl-1-oxooctahydro-1H-inden-4-yl]-3-oxopropanoyl-CoA <=> (3aS,4S,5R,7aS)-5-Hydroxy-7a-methyl-1-oxooctahydro-1H-indene-4-carboxyl-CoA + Acetyl-CoA. 3-[(3aS,4S,5R,7aS)-5-Hydroxy-7a-methyl-1-oxooctahydro-1H-inden-4-yl]-3-oxopropanoyl-CoA + CoA <=> (3aS,4S,5R,7aS)-5-Hydroxy-7a-methyl-1-oxooctahydro-1H-indene-4-carboxyl-CoA + Acetyl-CoA (R13479, EC 2.3.1.16). Catalysed by acetyl-CoA acyltransferase: fadA.
9-Carboxy-6-methyl-3,7-dioxononanoyl-CoA <=> 7-Carboxy-4-methyl-5-oxoheptanoyl-CoA. 9-Carboxy-6-methyl-3,7-dioxononanoyl-CoA + CoA <=> 7-Carboxy-4-methyl-5-oxoheptanoyl-CoA + Acetyl-CoA (R13483, EC 2.3.1.16). Catalysed by acetyl-CoA acyltransferase: fadA.
Guanidine <=> Carboxyguanidine. ATP + Guanidine + HCO3- <=> ADP + Orthophosphate + Carboxyguanidine (R13626, EC 6.3.4.26). Catalysed by urea/guanidine carboxylase: uca (PY247_14760).
Carboxyguanidine <=> Urea-1-carboxylate. Carboxyguanidine + H2O <=> Urea-1-carboxylate + Ammonia (R13628, EC 3.5.1.140). Catalysed by carboxyguanidine deiminase: PY247_14755.

Other genes on the map
PY247_01755: CaiB\/BaiF CoA-transferase family protein [K01796; EC 5.1.99.4]
sfnG (PY247_06540): dimethyl sulfone monooxygenase SfnG [K17228; EC 1.14.14.35]

Modules complete in this genome
Benzoate degradation, benzoate => catechol / methylbenzoate => methylcatechol (M00551)
Catechol ortho-cleavage, catechol => 3-oxoadipate (M00568)

Related pathways
Glycolysis / Gluconeogenesis; Citrate cycle (TCA cycle); Pentose phosphate pathway; Pentose and glucuronate interconversions; Fructose and mannose metabolism; Ascorbate and aldarate metabolism; Purine metabolism; Glycine, serine and threonine metabolism; Lysine biosynthesis; Lysine degradation; Tyrosine metabolism; Phenylalanine metabolism; Chlorocyclohexane and chlorobenzene degradation; Benzoate degradation; Fluorobenzoate degradation; Inositol phosphate metabolism; Pyruvate metabolism; Xylene degradation; Toluene degradation; Chloroalkane and chloroalkene degradation; Naphthalene degradation; Aminobenzoate degradation; Glyoxylate and dicarboxylate metabolism; Styrene degradation; Methane metabolism; Carbon fixation by Calvin cycle; Other carbon fixation pathways; Vitamin B6 metabolism; Nicotinate and nicotinamide metabolism; Atrazine degradation; Pinene, camphor and geraniol degradation; Nitrogen metabolism; Sulfur metabolism; Caprolactam degradation; Steroid degradation
